Pathway: Metabolic pathways - Sphingobium sp. CAP-1 (part 4 of 5)
KEGG pathway spca01100
Organism: Sphingobium sp. CAP-1 (Prokaryotes > Bacteria > Alphaproteobacteria > Sphingobium)
Derived from the reference map by orthology, which does not show that the pathway is active here.
Only part of this genome's gene assignments is listed here.

[Further reactions]
  3-Oxopropanoate <=> Acetyl-CoA. 3-Oxopropanoate + CoA + NADP+ <=> Acetyl-CoA + CO2 + NADPH + H+ (R00706, EC 1.2.1.18). Catalysed by malonate-semialdehyde dehydrogenase (acetylating) / methylmalonate-semialdehyde dehydrogenase: mmsA.
  D-Galacturonate <=> D-Tagaturonate (R01983, EC 5.3.1.12). Catalysed by glucuronate isomerase: uxaC.
  L-Arginine <=> N2-Succinyl-L-arginine. Succinyl-CoA + L-Arginine <=> CoA + N2-Succinyl-L-arginine (R00832, EC 2.3.1.109). Catalysed by arginine N-succinyltransferase: GL174_05525.
  N-Succinyl-L-glutamate 5-semialdehyde <=> N-Succinyl-L-glutamate. N-Succinyl-L-glutamate 5-semialdehyde + NAD+ + H2O <=> N-Succinyl-L-glutamate + NADH + H+ (R05049, EC 1.2.1.71). Catalysed by succinylglutamic semialdehyde dehydrogenase: astD (GL174_05725), astD (GL174_05760).
  GTP <=> (8S)-3',8-Cyclo-7,8-dihydroguanosine 5'-triphosphate. GTP + S-Adenosyl-L-methionine + Reduced acceptor <=> (8S)-3',8-Cyclo-7,8-dihydroguanosine 5'-triphosphate + 5'-Deoxyadenosine + L-Methionine + Acceptor (R09394, EC 4.1.99.22). Catalysed by GTP 3',8-cyclase: moaA (GL174_17685), moaA (GL174_21650).
  (8S)-3',8-Cyclo-7,8-dihydroguanosine 5'-triphosphate <=> Precursor Z. (8S)-3',8-Cyclo-7,8-dihydroguanosine 5'-triphosphate + H2O <=> Precursor Z + Diphosphate (R11372, EC 4.6.1.17). Catalysed by cyclic pyranopterin monophosphate synthase: moaC (GL174_04685).
  Molybdopterin <=> Adenylated molybdopterin. ATP + Molybdopterin <=> Diphosphate + Adenylated molybdopterin (R09726, EC 2.7.7.75). Catalysed by molybdopterin adenylyltransferase: moaB (GL174_05420).
  3-Aminopropanal <=> beta-Alanine. 3-Aminopropanal + NAD+ + H2O <=> beta-Alanine + NADH + H+ (R00904, EC 1.2.1.3). Catalysed by aldehyde dehydrogenase (NAD+): GL174_18265.
  8-Amino-7-(carboxyamino)nonanoate <=> Dethiobiotin. 8-Amino-7-(carboxyamino)nonanoate + ATP <=> Dethiobiotin + ADP + Orthophosphate (R12934, EC 6.3.3.3). Catalysed by dethiobiotin synthetase: bioD.
  UDP <=> UTP. ATP + UDP <=> ADP + UTP (R00156, EC 2.7.4.6). Catalysed by nucleoside-diphosphate kinase: GL174_08030.
  CTP <=> CDP. ATP + CDP <=> ADP + CTP (R00570, EC 2.7.4.6). Catalysed by nucleoside-diphosphate kinase: GL174_08030.
  N4-Acetylaminobutanal <=> 4-Acetamidobutanoate. N4-Acetylaminobutanal + NAD+ + H2O <=> 4-Acetamidobutanoate + NADH + H+ (R05050, EC 1.2.1.3). Catalysed by aldehyde dehydrogenase (NAD+): GL174_18265.
  (S)-1-Pyrroline-5-carboxylate <=> L-Proline. L-Proline + NADP+ <=> (S)-1-Pyrroline-5-carboxylate + NADPH + H+ (R01251, EC 1.5.1.2). Catalysed by pyrroline-5-carboxylate reductase: proC (GL174_02015).
  (S)-Malate <=> Pyruvate + CO2. (S)-Malate + NADP+ <=> Pyruvate + CO2 + NADPH + H+ (R00216, EC 1.1.1.40). Catalysed by malate dehydrogenase (oxaloacetate-decarboxylating)(NADP+): GL174_11865.
  2,5-Dioxopentanoate <=> 2-Oxoglutarate. 2,5-Dioxopentanoate + NADP+ + H2O <=> 2-Oxoglutarate + NADPH + H+ (R00264, EC 1.2.1.3). Catalysed by aldehyde dehydrogenase (NAD+): GL174_18265.
  (S)-1-Pyrroline-5-carboxylate <=> L-Proline. L-Proline + NAD+ <=> (S)-1-Pyrroline-5-carboxylate + NADH + H+ (R01248, EC 1.5.1.2). Catalysed by pyrroline-5-carboxylate reductase: proC.
  4-Amino-5-hydroxymethyl-2-methylpyrimidine <=> 4-Amino-2-methyl-5-(phosphooxymethyl)pyrimidine. ATP + 4-Amino-5-hydroxymethyl-2-methylpyrimidine <=> ADP + 4-Amino-2-methyl-5-(phosphooxymethyl)pyrimidine (R03471, EC 2.7.1.49). Catalysed by hydroxymethylpyrimidine/phosphomethylpyrimidine kinase: thiD.
  delta-Carotene <=> alpha-Carotene (R06962, EC 5.5.1.19). Catalysed by lycopene beta-cyclase: crtY.
  N-Acetylmuramate <=> N-Acetylmuramic acid alpha-1-phosphate. N-Acetylmuramate + ATP <=> N-Acetylmuramic acid alpha-1-phosphate + ADP (R11024, EC 2.7.1.221). Catalysed by N-acetylmuramate 1-kinase: GL174_04960.
  O-Phospho-L-serine <=> L-Serine. O-Phospho-L-serine + H2O <=> L-Serine + Orthophosphate (R00582, EC 3.1.3.3). Catalysed by phosphoserine phosphatase: serB (GL174_16435).
  Isocitrate <=> Citrate. Citrate <=> Isocitrate (R01324, EC 4.2.1.3). Catalysed by aconitate hydratase A / 2-methylisocitrate dehydratase: acnA.
  Benzyl alcohol <=> Benzaldehyde. Benzyl alcohol + NAD+ <=> Benzaldehyde + NADH + H+ (R01763, EC 1.1.1.90). Catalysed by aryl-alcohol dehydrogenase: GL174_19415.
  UDP-glucuronate <=> UDP-D-xylose. UDP-glucuronate <=> UDP-D-xylose + CO2 (R01384, EC 4.1.1.35). Catalysed by UDP-glucuronate decarboxylase: GL174_03620.
  Starch <=> D-Glucose 1-phosphate. Starch + Orthophosphate <=> Amylose + D-Glucose 1-phosphate (R02111, EC 2.4.1.1). Catalysed by glycogen phosphorylase: glgP (GL174_16350); glycogen debranching enzyme: glgX (GL174_16330).
  Ubiquinone + NADH + H+ => Ubiquinol + NAD+. Ubiquinone + NADH + H+ + 4 H+ <=> Ubiquinol + NAD+ + 4 H+ (R11945, EC 7.1.1.2). Catalysed by NADH-quinone oxidoreductase subunit A: GL174_17380; NADH-quinone oxidoreductase subunit B: GL174_17375; NADH-quinone oxidoreductase subunit D: GL174_17365; NADH-quinone oxidoreductase subunit E: nuoE (GL174_17360); NADH-quinone oxidoreductase subunit F: nuoF (GL174_17355); NADH-quinone oxidoreductase subunit H: nuoH (GL174_17345); NADH-quinone oxidoreductase subunit I: nuoI (GL174_17340); NADH-quinone oxidoreductase subunit J: GL174_17335; NADH-quinone oxidoreductase subunit K: nuoK (GL174_17330); NADH-quinone oxidoreductase subunit L: nuoL (GL174_17325); NADH-quinone oxidoreductase subunit N: nuoN (GL174_17315).
  D-Ribose 5-phosphate <=> 5-Phospho-alpha-D-ribose 1-diphosphate. ATP + D-Ribose 5-phosphate <=> AMP + 5-Phospho-alpha-D-ribose 1-diphosphate (R01049, EC 2.7.6.1). Catalysed by ribose-phosphate pyrophosphokinase: prs (GL174_11435).
  2-Oxoadipate <=> Glutaryl-CoA. 2-Oxoadipate + CoA + NAD+ <=> Glutaryl-CoA + CO2 + NADH + H+ (R01933, EC 1.2.1.-). Catalysed by dihydrolipoyl dehydrogenase: lpdA; 2-oxoglutarate dehydrogenase E2 component (dihydrolipoamide succinyltransferase): odhB.
  Malonyl-[acyl-carrier protein] + Hexadecanoyl-[acp] <=> 3-Oxostearoyl-[acp]. Hexadecanoyl-[acp] + Malonyl-[acyl-carrier protein] <=> 3-Oxostearoyl-[acp] + Acyl-carrier protein + CO2 (R07762, EC 2.3.1.179). Catalysed by 3-oxoacyl-[acyl-carrier-protein] synthase II: fabF.
  3-Oxostearoyl-[acp] <=> (3R)-3-Hydroxyoctadecanoyl-[acyl-carrier protein]. 3-Oxostearoyl-[acp] + NADPH + H+ <=> (3R)-3-Hydroxyoctadecanoyl-[acyl-carrier protein] + NADP+ (R07763, EC 1.1.1.100). Catalysed by 3-oxoacyl-[acyl-carrier protein] reductase: GL174_19625.
  (3R)-3-Hydroxyoctadecanoyl-[acyl-carrier protein] <=> (2E)-Octadecenoyl-[acp]. (3R)-3-Hydroxyoctadecanoyl-[acyl-carrier protein] <=> (2E)-Octadecenoyl-[acp] + H2O (R07764, EC 2.3.1.-, 4.2.1.-). Catalysed by 3-hydroxyacyl-[acyl-carrier-protein] dehydratase: fabZ.
  (2E)-Octadecenoyl-[acp] <=> Octadecanoyl-[acyl-carrier protein]. (2E)-Octadecenoyl-[acp] + NADH + H+ <=> Octadecanoyl-[acyl-carrier protein] + NAD+ (R07765, EC 1.3.1.9). Catalysed by enoyl-[acyl-carrier protein] reductase I: fabI.
  Pantetheine 4'-phosphate <=> Dephospho-CoA. Dephospho-CoA + H2O <=> Pantetheine 4'-phosphate + AMP (R03036, EC 3.6.1.9). Catalysed by nucleoside triphosphate diphosphatase: mazG (GL174_05090).
  Acetoacetyl-CoA <=> Acetoacetate. Succinyl-CoA + Acetoacetate <=> Succinate + Acetoacetyl-CoA (R00410, EC 2.8.3.5). Catalysed by 3-oxoacid CoA-transferase subunit A: GL174_01175; 3-oxoacid CoA-transferase subunit B: GL174_03575.
  Poly-beta-hydroxybutyrate <=> (R)-3-((R)-3-Hydroxybutanoyloxy)butanoate. Poly-beta-hydroxybutyrate + H2O <=> Poly[(R)-3-hydroxybutanoate]x + (R)-3-((R)-3-Hydroxybutanoyloxy)butanoate (R05118, EC 3.1.1.75). Catalysed by poly(3-hydroxybutyrate) depolymerase: phaZ (GL174_06780).
  2,5-Dichloro-4-oxohex-2-enedioate <=> 2,5-Dichloro-carboxymethylenebut-2-en-4-olide. 2,5-Dichloro-carboxymethylenebut-2-en-4-olide + H2O <=> 2,5-Dichloro-4-oxohex-2-enedioate (R06835, EC 3.1.1.45). Catalysed by carboxymethylenebutenolidase: GL174_01535, GL174_12125, GL174_18325.
  L-Glutamate <=> L-Glutamine. L-Glutamine + H2O <=> L-Glutamate + Ammonia (R00256, EC 3.5.1.2, 6.3.5.5). Catalysed by carbamoyl-phosphate synthase small subunit: carA; phosphoribosylformylglycinamidine synthase subunit PurQ / glutaminase: purQ.
  2-Oxoglutarate <=> L-Glutamate. 2 L-Glutamate + NADP+ <=> L-Glutamine + 2-Oxoglutarate + NADPH + H+ (R00114, EC 1.4.1.13). Catalysed by glutamate synthase (NADPH) large chain: gltB; glutamate synthase (NADPH) small chain: GL174_13115.
  L-Glutamate <=> (S)-1-Pyrroline-5-carboxylate. (S)-1-Pyrroline-5-carboxylate + NAD+ + 2 H2O <=> L-Glutamate + NADH + H+ (R00707, EC 1.2.1.88). Catalysed by RHH-type transcriptional regulator, proline utilization regulon repressor / proline dehydrogenase / delta 1-pyrroline-5-carboxylate dehydrogenase: putA.
  2-Oxoglutarate <=> L-Glutamate. L-Glutamate + NAD+ + H2O <=> 2-Oxoglutarate + Ammonia + NADH + H+ (R00243, EC 1.4.1.2). Catalysed by glutamate dehydrogenase: GL174_00905.
  L-erythro-4-Hydroxyglutamate <=> L-1-Pyrroline-3-hydroxy-5-carboxylate. L-1-Pyrroline-3-hydroxy-5-carboxylate + NAD+ + 2 H2O <=> L-erythro-4-Hydroxyglutamate + NADH + H+ (R04444, EC 1.2.1.88). Catalysed by RHH-type transcriptional regulator, proline utilization regulon repressor / proline dehydrogenase / delta 1-pyrroline-5-carboxylate dehydrogenase: putA.
  L-erythro-4-Hydroxyglutamate <=> L-1-Pyrroline-3-hydroxy-5-carboxylate. L-1-Pyrroline-3-hydroxy-5-carboxylate + NADP+ + 2 H2O <=> L-erythro-4-Hydroxyglutamate + NADPH + H+ (R04445, EC 1.2.1.88). Catalysed by RHH-type transcriptional regulator, proline utilization regulon repressor / proline dehydrogenase / delta 1-pyrroline-5-carboxylate dehydrogenase: putA.
  L-erythro-4-Hydroxyglutamate <=> L-4-Hydroxyglutamate semialdehyde. L-erythro-4-Hydroxyglutamate + NADH + H+ <=> L-4-Hydroxyglutamate semialdehyde + NAD+ + H2O (R05051, EC 1.2.1.88). Catalysed by RHH-type transcriptional regulator, proline utilization regulon repressor / proline dehydrogenase / delta 1-pyrroline-5-carboxylate dehydrogenase: putA.
  alpha-Aminopropiononitrile <=> Alanine. alpha-Aminopropiononitrile + 2 H2O <=> Alanine + Ammonia (R03542, EC 3.5.5.1). Catalysed by nitrilase: GL174_01575.
  gamma-Amino-gamma-cyanobutanoate <=> Glutamate. gamma-Amino-gamma-cyanobutanoate + 2 H2O <=> Glutamate + Ammonia (R01887, EC 3.5.5.1). Catalysed by nitrilase: GL174_01575.
  Acetate <=> Acetyl adenylate. ATP + Acetate <=> Diphosphate + Acetyl adenylate (R00316, EC 6.2.1.1). Catalysed by acetyl-CoA synthetase: acs.
  Acetyl adenylate <=> Acetyl-CoA. Acetyl adenylate + CoA <=> AMP + Acetyl-CoA (R00236, EC 6.2.1.1). Catalysed by acetyl-CoA synthetase: acs.
  Acetaldehyde <=> Acetate. Acetaldehyde + NAD+ + H2O <=> Acetate + NADH + H+ (R00710, EC 1.2.1.3). Catalysed by aldehyde dehydrogenase (NAD+): GL174_18265.
  alpha-D-Ribose 1,2-cyclic phosphate 5-phosphate <=> D-Ribose 1,5-bisphosphate. alpha-D-Ribose 1,2-cyclic phosphate 5-phosphate + H2O <=> D-Ribose 1,5-bisphosphate (R10205, EC 3.1.4.55). Catalysed by phosphoribosyl 1,2-cyclic phosphate phosphodiesterase: GL174_05075.
  Pyruvate <=> Acetyl-CoA. Pyruvate + CoA + NAD+ <=> Acetyl-CoA + CO2 + NADH + H+ (R00209, EC 1.2.1.104). Catalysed by pyruvate dehydrogenase E1 component subunit alpha: pdhA (GL174_17510), pdhA (GL174_21365); pyruvate dehydrogenase E1 component subunit beta: GL174_17505; dihydrolipoyl dehydrogenase: lpdA.
  Pyruvate <=> L-Cysteine. L-Cysteine + H2O <=> Hydrogen sulfide + Pyruvate + Ammonia (R00782, EC 4.4.1.13). Catalysed by cysteine-S-conjugate beta-lyase: metC.
  L-Cystine <=> Thiocysteine. L-Cystine + H2O <=> Pyruvate + Ammonia + Thiocysteine (R02408, EC 4.4.1.13). Catalysed by cysteine-S-conjugate beta-lyase: metC.
  Pyruvate <=> Mercaptopyruvate. Mercaptopyruvate + Thioredoxin <=> Hydrogen sulfide + Pyruvate + Thioredoxin disulfide (R03105, EC 2.8.1.2). Catalysed by thiosulfate/3-mercaptopyruvate sulfurtransferase: sseA (GL174_13670).
  Phosphoenolpyruvate <=> Pyruvate. Nucleoside triphosphate + Pyruvate <=> NDP + Phosphoenolpyruvate (R02320, EC 2.7.1.40). Catalysed by pyruvate kinase: pyk.
  Oxaloacetate <=> L-Aspartate. L-Aspartate + H2O + Oxygen <=> Oxaloacetate + Ammonia + Hydrogen peroxide (R00357, EC 1.4.3.16). Catalysed by L-aspartate oxidase: nadB.
  2-Oxoglutarate <=> Succinyl-CoA. 2-Oxoglutarate + CoA + NAD+ <=> Succinyl-CoA + CO2 + NADH + H+ (R08549, EC 1.2.1.105). Catalysed by 2-oxoglutarate dehydrogenase E1 component: GL174_07355; dihydrolipoyl dehydrogenase: lpdA; 2-oxoglutarate dehydrogenase E2 component (dihydrolipoamide succinyltransferase): odhB.
  D-Glutamate <=> D-Glutamine. D-Glutamine + H2O <=> D-Glutamate + Ammonia (R01579, EC 3.5.1.2). Catalysed by phosphoribosylformylglycinamidine synthase subunit PurQ / glutaminase: purQ.
  2-Methylpropanoyl-CoA <=> 2-Methylprop-2-enoyl-CoA. 2-Methylpropanoyl-CoA + Acceptor <=> 2-Methylprop-2-enoyl-CoA + Reduced acceptor (R02661, EC 1.3.8.7). Catalysed by acyl-CoA dehydrogenase: GL174_15535.
  (S)-3-Hydroxyisobutyrate <=> (S)-Methylmalonate semialdehyde. (S)-3-Hydroxyisobutyrate + NAD+ <=> (S)-Methylmalonate semialdehyde + NADH + H+ (R05066, EC 1.1.1.31). Catalysed by 3-hydroxyisobutyrate dehydrogenase: mmsB (GL174_06285).
  (S)-Methylmalonate semialdehyde <=> Propanoyl-CoA. (S)-Methylmalonate semialdehyde + CoA + NAD+ <=> Propanoyl-CoA + CO2 + NADH + H+ (R00935, EC 1.2.1.27). Catalysed by malonate-semialdehyde dehydrogenase (acetylating) / methylmalonate-semialdehyde dehydrogenase: mmsA.
  (S)-Methylmalonate semialdehyde <=> Methylmalonate. (S)-Methylmalonate semialdehyde + NAD+ + H2O <=> Methylmalonate + NADH + H+ (R03869, EC 1.2.1.3). Catalysed by aldehyde dehydrogenase (NAD+): GL174_18265.
  Phenylacetic acid <=> Phenylacetaldehyde. Phenylacetaldehyde + NAD+ + H2O <=> Phenylacetic acid + NADH + H+ (R02536, EC 1.2.1.39). Catalysed by phenylacetaldehyde dehydrogenase: GL174_14815.
  L-Phenylalanine <=> 2-Phenylacetamide. L-Phenylalanine + Oxygen <=> 2-Phenylacetamide + CO2 (R00698, EC 1.11.1.21). Catalysed by catalase-peroxidase: katG (GL174_14675).
  4-Hydroxyphenylacetaldehyde <=> 4-Hydroxyphenylacetate. 4-Hydroxyphenylacetaldehyde + NAD+ + H2O <=> 4-Hydroxyphenylacetate + NADH + H+ (R02695, EC 1.2.1.39). Catalysed by phenylacetaldehyde dehydrogenase: GL174_14815.
  Mandelonitrile <=> Prunasin. Prunasin + H2O <=> Mandelonitrile + D-Glucose (R02558, EC 3.2.1.21). Catalysed by beta-glucosidase: GL174_15095, GL174_15115, GL174_19240, GL174_19690; beta-glucosidase: GL174_02625, GL174_19695.
  Prunasin <=> Amygdalin. Prunasin + D-Glucose <=> Amygdalin + H2O (R02985, EC 3.2.1.21). Catalysed by beta-glucosidase: GL174_15095, GL174_15115, GL174_19240, GL174_19690; beta-glucosidase: GL174_02625, GL174_19695.
  Quercetin <=> Isoquercitrin. Isoquercitrin + H2O <=> Quercetin + beta-D-Glucose (R13065, EC 3.2.1.21). Catalysed by beta-glucosidase: GL174_15095, GL174_15115, GL174_19240, GL174_19690; beta-glucosidase: GL174_02625, GL174_19695.
  Feruloyl-CoA <=> 4-Hydroxy-3-methoxyphenyl-beta-hydroxypropanoyl-CoA. Feruloyl-CoA + H2O <=> 4-Hydroxy-3-methoxyphenyl-beta-hydroxypropanoyl-CoA (R05772, EC 4.1.2.61). Catalysed by feruloyl-CoA hydratase/lyase: GL174_18390.
  4-Hydroxy-3-methoxyphenyl-beta-hydroxypropanoyl-CoA <=> 4-Hydroxy-3-methoxy-benzaldehyde. 4-Hydroxy-3-methoxyphenyl-beta-hydroxypropanoyl-CoA <=> 4-Hydroxy-3-methoxy-benzaldehyde + Acetyl-CoA (R05773, EC 4.1.2.61). Catalysed by feruloyl-CoA hydratase/lyase: GL174_18390.
  4-Coumaryl alcohol <=> p-Hydroxyphenyl lignin (R04007, EC 1.11.1.21). Catalysed by catalase-peroxidase: katG.
  Coniferyl alcohol <=> Guaiacyl lignin (R02596, EC 1.11.1.21). Catalysed by catalase-peroxidase: katG.
  Sinapyl alcohol <=> Syringyl lignin (R03919, EC 1.11.1.21). Catalysed by catalase-peroxidase: katG.
  Itaconate <=> Itaconyl-CoA. ATP + Itaconate + CoA <=> ADP + Orthophosphate + Itaconyl-CoA (R02404, EC 6.2.1.5). Catalysed by succinyl-CoA synthetase alpha subunit: sucD; succinyl-CoA synthetase beta subunit: sucC.
  GTP <=> GMP. GTP + H2O <=> GMP + Diphosphate (R00426, EC 3.6.1.9). Catalysed by nucleoside triphosphate diphosphatase: mazG.
  GDP <=> GTP. GTP + Pyruvate <=> GDP + Phosphoenolpyruvate (R00430, EC 2.7.1.40). Catalysed by pyruvate kinase: pyk.
  Xanthosine 5'-phosphate <=> Xanthosine. Xanthosine 5'-phosphate + H2O <=> Xanthosine + Orthophosphate (R02719, EC 3.1.3.5). Catalysed by 5'/3'-nucleotidase: surE.
  dGTP <=> dGMP. dGTP + H2O <=> dGMP + Diphosphate (R01855, EC 3.6.1.-). Catalysed by XTP/dITP diphosphohydrolase: rdgB (GL174_00595).
  Deoxyguanosine <=> dGMP. dGMP + H2O <=> Deoxyguanosine + Orthophosphate (R01968, EC 3.1.3.5). Catalysed by 5'/3'-nucleotidase: surE.
  Tetrahydrofolate <=> 10-Formyltetrahydrofolate. 10-Formyltetrahydrofolate + H2O <=> Formate + Tetrahydrofolate (R00944, EC 3.5.1.10). Catalysed by formyltetrahydrofolate deformylase: purU (GL174_14745), purU (GL174_14795), purU (GL174_19050).
  Tetrahydrofolate <=> 10-Formyltetrahydrofolate. L-Methionyl-tRNA + 10-Formyltetrahydrofolate <=> Tetrahydrofolate + N-Formylmethionyl-tRNA (R03940, EC 2.1.2.9). Catalysed by methionyl-tRNA formyltransferase: GL174_07740.
  Thiosulfate <=> Sulfite. Thiosulfate + Cyanide ion <=> Sulfite + Thiocyanate (R01931, EC 2.8.1.1). Catalysed by thiosulfate/3-mercaptopyruvate sulfurtransferase: sseA.
  Adenosine <=> Adenine. Adenosine + Orthophosphate <=> Adenine + alpha-D-Ribose 1-phosphate (R01561, EC 2.4.2.1). Catalysed by purine-nucleoside/S-methyl-5'-thioadenosine phosphorylase / adenosine deaminase: pgeF.
  ATP <=> AMP. ATP + H2O <=> AMP + Diphosphate (R00087, EC 3.6.1.9). Catalysed by nucleoside triphosphate diphosphatase: mazG.
  dATP <=> dADP. dATP + Pyruvate <=> dADP + Phosphoenolpyruvate (R01138, EC 2.7.1.40). Catalysed by pyruvate kinase: pyk.
  dAMP <=> Deoxyadenosine. dAMP + H2O <=> Deoxyadenosine + Orthophosphate (R02088, EC 3.1.3.5). Catalysed by 5'/3'-nucleotidase: surE.
  Cob(I)yrinate a,c diamide <=> Adenosyl cobyrinate a,c diamide. Cob(I)yrinate a,c diamide + ATP <=> Adenosyl cobyrinate a,c diamide + Triphosphate (R05220, EC 2.5.1.17). Catalysed by cob(I)alamin adenosyltransferase: cobO.
  Hypoxanthine <=> Adenine. Adenine + H2O <=> Hypoxanthine + Ammonia (R01244, EC 3.5.4.2). Catalysed by adenine deaminase: add (GL174_07975).
  Dimethylallyl diphosphate <=> tRNA containing 6-isopentenyladenosine. Dimethylallyl diphosphate + tRNA adenine <=> Diphosphate + tRNA containing 6-isopentenyladenosine (R01122, EC 2.5.1.75). Catalysed by tRNA dimethylallyltransferase: miaA (GL174_16440).
  3-Methyl-2-oxobutanoic acid <=> [Dihydrolipoyllysine-residue (2-methylpropanoyl)transferase] S-(2-methylpropanoyl)dihydrolipoyllysine. 3-Methyl-2-oxobutanoic acid + Enzyme N6-(lipoyl)lysine <=> [Dihydrolipoyllysine-residue (2-methylpropanoyl)transferase] S-(2-methylpropanoyl)dihydrolipoyllysine + CO2 (R01701, EC 1.2.4.4). Catalysed by 2-oxoisovalerate dehydrogenase E1 component subunit beta: GL174_03990.
  2-Oxobutanoate <=> 2-(alpha-Hydroxypropyl)thiamine diphosphate. 2-Oxobutanoate + Thiamin diphosphate <=> 2-(alpha-Hydroxypropyl)thiamine diphosphate + CO2 (R10996, EC 1.2.4.4). Catalysed by 2-oxoisovalerate dehydrogenase E1 component subunit beta: GL174_03990.
  2-(alpha-Hydroxypropyl)thiamine diphosphate <=> Enzyme N6-(S-propyldihydrolipoyl)lysine. 2-(alpha-Hydroxypropyl)thiamine diphosphate + Enzyme N6-(lipoyl)lysine <=> Enzyme N6-(S-propyldihydrolipoyl)lysine + Thiamin diphosphate (R10997, EC 1.2.4.4). Catalysed by 2-oxoisovalerate dehydrogenase E1 component subunit beta: GL174_03990.
  (S)-3-Methyl-2-oxopentanoic acid <=> [Dihydrolipoyllysine-residue (2-methylpropanoyl)transferase] S-(2-methylbutanoyl)dihydrolipoyllysine. (S)-3-Methyl-2-oxopentanoic acid + Enzyme N6-(lipoyl)lysine <=> [Dihydrolipoyllysine-residue (2-methylpropanoyl)transferase] S-(2-methylbutanoyl)dihydrolipoyllysine + CO2 (R04225, EC 1.2.4.4). Catalysed by 2-oxoisovalerate dehydrogenase E1 component subunit beta: GL174_03990.
  D-Fructose <=> D-Fructose 6-phosphate. ATP + D-Fructose <=> ADP + D-Fructose 6-phosphate (R00760, EC 2.7.1.4). Catalysed by fructokinase: GL174_16295.
  D-Fructose 1-phosphate <=> D-Fructose 1,6-bisphosphate. ATP + D-Fructose 1-phosphate <=> ADP + D-Fructose 1,6-bisphosphate (R13203, EC 2.7.1.56). Catalysed by 1-phosphofructokinase: pfkB (GL174_12535).
  D-Fructose <=> D-Fructose 1-phosphate. Protein N(pi)-phospho-L-histidine + D-Fructose <=> Protein histidine + D-Fructose 1-phosphate (R03232, EC 2.7.1.202). Catalysed by fructose PTS system EIIBC or EIIC component: GL174_12530.
  alpha-D-Glucose <=> beta-D-Glucose (R01602, EC 5.1.3.3). Catalysed by aldose 1-epimerase: GL174_03420, GL174_08980.
  beta-D-Glucose <=> beta-D-Glucose 6-phosphate. ATP + beta-D-Glucose <=> ADP + beta-D-Glucose 6-phosphate (R01600, EC 2.7.1.2). Catalysed by glucokinase: glk.
  CTP <=> CMP. CTP + H2O <=> CMP + Diphosphate (R00515, EC 3.6.1.9, 3.6.1.-). Catalysed by nucleoside triphosphate diphosphatase: mazG; nucleoside triphosphate pyrophosphatase: maf (GL174_10400).
  CMP <=> Cytidine. CMP + H2O <=> Cytidine + Orthophosphate (R00511, EC 3.1.3.5). Catalysed by 5'/3'-nucleotidase: surE.
  Cytidine <=> Uridine. Cytidine + H2O <=> Uridine + Ammonia (R01878, EC 3.5.4.5). Catalysed by cytidine deaminase: GL174_05815.
  dUDP <=> dUMP. ATP + dUMP <=> ADP + dUDP (R02098, EC 2.7.4.9). Catalysed by dTMP kinase: tmk.
  N-Acetyl-D-glucosamine <=> N-Acetyl-alpha-D-glucosamine 1-phosphate. N-Acetyl-D-glucosamine + ATP <=> N-Acetyl-alpha-D-glucosamine 1-phosphate + ADP (R08968, EC 2.7.1.162, 2.7.1.-). Catalysed by N-acetylmuramate 1-kinase: GL174_04960.
  Chitobiose <=> N-Acetyl-D-glucosamine. Chitobiose + H2O <=> 2 N-Acetyl-D-glucosamine (R00022, EC 3.2.1.52). Catalysed by beta-N-acetylhexosaminidase: nagZ (GL174_02095).
  Hydroxyproline <=> L-1-Pyrroline-3-hydroxy-5-carboxylate. Hydroxyproline + NAD+ <=> L-1-Pyrroline-3-hydroxy-5-carboxylate + NADH + H+ (R03291, EC 1.5.1.2). Catalysed by pyrroline-5-carboxylate reductase: proC.
  Hydroxyproline <=> L-1-Pyrroline-3-hydroxy-5-carboxylate. Hydroxyproline + NADP+ <=> L-1-Pyrroline-3-hydroxy-5-carboxylate + NADPH + H+ (R03293, EC 1.5.1.2). Catalysed by pyrroline-5-carboxylate reductase: proC.
  UMP <=> UTP. UTP + H2O <=> UMP + Diphosphate (R00662, EC 3.6.1.9, 3.6.1.-). Catalysed by nucleoside triphosphate diphosphatase: mazG; nucleoside triphosphate pyrophosphatase: maf.
  UMP <=> Uridine. UMP + H2O <=> Uridine + Orthophosphate (R00963, EC 3.1.3.5). Catalysed by 5'/3'-nucleotidase: surE.
  Triacylated phosphatidyl-myo-inositol monomannoside <=> Triacylated phosphatidyl-myo-inositol dimannoside. GDP-D-mannose + Triacylated phosphatidyl-myo-inositol monomannoside <=> GDP + Triacylated phosphatidyl-myo-inositol dimannoside (R12041, EC 2.4.1.346). Catalysed by phosphatidyl-myo-inositol dimannoside synthase: GL174_09380.
  Phosphatidyl-myo-inositol monomannoside <=> Phosphatidyl-myo-inositol dimannoside. GDP-D-mannose + Phosphatidyl-myo-inositol monomannoside <=> GDP + Phosphatidyl-myo-inositol dimannoside (R12040, EC 2.4.1.346). Catalysed by phosphatidyl-myo-inositol dimannoside synthase: GL174_09380.
  Menaquinone <=> Menaquinol. Menaquinone + H+ + NADH <=> Menaquinol + NAD+ (R02964, EC 1.6.5.2). Catalysed by NAD(P)H dehydrogenase (quinone): wrbA (GL174_05880).
  3,4-Dihydroxybenzoate <=> 4-Carboxy-2-hydroxymuconate semialdehyde. 3,4-Dihydroxybenzoate + Oxygen <=> 4-Carboxy-2-hydroxymuconate semialdehyde (R01632, EC 1.13.11.8). Catalysed by protocatechuate 4,5-dioxygenase, alpha chain: ligA (GL174_18730), ligA (GL174_21705).
  4-Hydroxybenzoate <=> 3,4-Dihydroxybenzoate. 4-Hydroxybenzoate + Oxygen + NADPH + H+ <=> 3,4-Dihydroxybenzoate + NADP+ + H2O (R01298, EC 1.14.13.2). Catalysed by p-hydroxybenzoate 3-monooxygenase: pobA (GL174_18780).
  Links Ubiquinol and Ubiquinone. 2 Ubiquinol + Oxygen + 8 H+ <=> 2 Ubiquinone + 2 H2O + 8 H+ (R11335, EC 7.1.1.3). Catalysed by cytochrome o ubiquinol oxidase subunit II: cyoA (GL174_06465); cytochrome o ubiquinol oxidase subunit I: cyoB (GL174_06470).
  UDP-N-acetylmuramoyl-L-alanyl-gamma-D-glutamyl-meso-2,6-diaminopimelate <=> UDP-N-acetylmuramoyl-L-alanyl-D-glutamyl-6-carboxy-L-lysyl-D-alanyl-D-alanine. ATP + UDP-N-acetylmuramoyl-L-alanyl-gamma-D-glutamyl-meso-2,6-diaminopimelate + D-Alanyl-D-alanine <=> ADP + Orthophosphate + UDP-N-acetylmuramoyl-L-alanyl-D-glutamyl-6-carboxy-L-lysyl-D-alanyl-D-alanine (R04617, EC 6.3.2.10). Catalysed by UDP-N-acetylmuramoyl-tripeptide--D-alanyl-D-alanine ligase: murF (GL174_02175).
  Undecaprenyl-diphospho-N-acetylmuramoyl-L-alanyl-D-glutamyl-meso-2,6-diaminopimeloyl-D-alanyl-D-alanine <=> Undecaprenyl-diphospho-N-acetylmuramoyl-(N-acetylglucosamine)-L-alanyl-D-glutamyl-meso-2,6-diaminopimeloyl-D-alanyl-D-alanine. Undecaprenyl-diphospho-N-acetylmuramoyl-L-alanyl-D-glutamyl-meso-2,6-diaminopimeloyl-D-alanyl-D-alanine + UDP-N-acetyl-alpha-D-glucosamine <=> Undecaprenyl-diphospho-N-acetylmuramoyl-(N-acetylglucosamine)-L-alanyl-D-glutamyl-meso-2,6-diaminopimeloyl-D-alanyl-D-alanine + UDP (R05032, EC 2.4.1.227). Catalysed by UDP-N-acetylglucosamine--N-acetylmuramyl-(pentapeptide) pyrophosphoryl-undecaprenol N-acetylglucosamine transferase: murG (GL174_02195).
  UDP-glucose <=> D-Glucose 1-phosphate. UDP-glucose + H2O <=> UMP + D-Glucose 1-phosphate (R00287, EC 3.6.1.9). Catalysed by nucleoside triphosphate diphosphatase: mazG.
  alpha,alpha'-Trehalose 6-phosphate <=> alpha,alpha-Trehalose. alpha,alpha'-Trehalose 6-phosphate + H2O <=> alpha,alpha-Trehalose + Orthophosphate (R02778, EC 3.1.3.12). Catalysed by trehalose 6-phosphate phosphatase: otsB (GL174_04180).
  Cellobiose <=> D-Glucose. Cellobiose + H2O <=> 2 D-Glucose (R00306, EC 3.2.1.21). Catalysed by beta-glucosidase: GL174_15095, GL174_15115, GL174_19240, GL174_19690; beta-glucosidase: GL174_02625, GL174_19695.
  Cellodextrin <=> Cellobiose. Cellodextrin + (n-2) H2O <=> (n-2) D-Glucose + Cellobiose (R02887, EC 3.2.1.21). Catalysed by beta-glucosidase: GL174_15095, GL174_15115, GL174_19240, GL174_19690; beta-glucosidase: GL174_02625, GL174_19695.
  beta-D-Glucoside <=> D-Glucose. beta-D-Glucoside + H2O <=> D-Glucose + ROH (R03527, EC 3.2.1.21). Catalysed by beta-glucosidase: GL174_15095, GL174_15115, GL174_19240, GL174_19690; beta-glucosidase: GL174_02625, GL174_19695.
  D-Glucuronolactone <=> D-Glucarate. D-Glucuronolactone + NAD+ + 2 H2O <=> D-Glucarate + NADH + H+ (R02957, EC 1.2.1.3). Catalysed by aldehyde dehydrogenase (NAD+): GL174_18265.
  O-Succinyl-L-homoserine <=> L-Homocysteine. O-Succinyl-L-homoserine + Hydrogen sulfide <=> L-Homocysteine + Succinate (R01288, EC 2.5.1.-). Catalysed by O-succinylhomoserine sulfhydrylase: GL174_16515.
  Toluate <=> cis-1,2-Dihydroxy-4-methylcyclohexa-3,5-diene-1-carboxylate. Toluate + Oxygen + NADPH + H+ <=> cis-1,2-Dihydroxy-4-methylcyclohexa-3,5-diene-1-carboxylate + NADP+ (R05291, EC 1.14.12.-). Catalysed by benzoate/toluate 1,2-dioxygenase subunit beta: benB.
  Indole-3-acetaldehyde <=> Indole-3-acetate. Indole-3-acetaldehyde + NAD+ + H2O <=> Indole-3-acetate + NADH + H+ (R02678, EC 1.2.1.3). Catalysed by aldehyde dehydrogenase (NAD+): GL174_18265.
  3-Indoleacetonitrile <=> Indole-3-acetate. 3-Indoleacetonitrile + 2 H2O <=> Indole-3-acetate + Ammonia (R03093, EC 3.5.5.1). Catalysed by nitrilase: GL174_01575.
  3,4-Dihydroxyphenylacetaldehyde <=> 3,4-Dihydroxyphenylacetate. 3,4-Dihydroxyphenylacetaldehyde + NAD+ + H2O <=> 3,4-Dihydroxyphenylacetate + NADH + H+ (R03300, EC 1.2.1.39). Catalysed by phenylacetaldehyde dehydrogenase: GL174_14815.
  3-Hydroxyanthranilate <=> Cinnavalininate. 2 3-Hydroxyanthranilate + 4 Oxygen <=> Cinnavalininate + 2 Superoxide + 2 Hydrogen peroxide + 2 H+ (R02670, EC 1.11.1.21). Catalysed by catalase-peroxidase: katG.
  Nicotinate D-ribonucleotide <=> Deamino-NAD+. Deamino-NAD+ + H2O <=> AMP + Nicotinate D-ribonucleotide (R03004, EC 3.6.1.22, 3.6.1.9). Catalysed by NAD+ diphosphatase: nudC (GL174_12665); nucleoside triphosphate diphosphatase: mazG.
